Glycerolipid metabolism in an organism or community that the file does not name
Subsystem of SRR9220133.asm1 (Gibbons-Lab/2021_microbiome_course_data), a genome-scale metabolic model of an organism or community that the file does not name. It holds 4 reactions and 13 genes.
The model file names no subsystems; reactions are grouped by the subsystem or pathway that their identifiers have in BiGG, VMH, KEGG or MetaCyc, so a group may be only a fragment of its pathway.

- D-Glyceraldehyde + H+ + NADPH ⇌ Glycerol + NADP+ in the cytosol. Alcohol dehydrogenase  glycerol  NADP (EC 1.1.1.2, 1.1.1.21, 1.1.1.372, 1.1.1.72), encoded by k141_139_44 or k141_140_4 or k141_144_32 or k141_154_129 or k141_162_35 or k141_6_42.
- Glycerol → 3-Hydroxypropanal + H2O in the cytosol. Glycerol dehydratase (EC 4.2.1.30), encoded by k141_31_90 and k141_31_91 and k141_31_92.
- ATP + Dihydroxyacetone → ADP + Dihydroxyacetone phosphate + H+ in the cytosol. Dihydroxyacetone kinase (EC 2.7.1.29), encoded by k141_120_118 or k141_162_73.
- D-Glyceraldehyde + H2O + NAD+ → (R)-Glycerate + 2 H+ + NADH in the cytosol. D-Glyceraldehyde dehydrogenase (EC 1.2.1.3), encoded by k141_135_18 or k141_140_5.

Genes: k141_139_44, k141_140_4, k141_144_32, k141_154_129, k141_162_35, k141_6_42, k141_120_118, k141_162_73, k141_135_18, k141_140_5, k141_31_90, k141_31_91, k141_31_92